One subsystem of EL (cumbof/muODE), a genome-scale metabolic model of an organism or community that the file does not name: 4 reactions and 3 genes.

1. 3-Hydroxypropionyl-CoA hydro-lyase, EC 4.2.1.116
   3-Hydroxypropanoyl-CoA <=> H2O + Acrylyl-CoA  (cytosol)

2. Acetyl-CoA carbon-dioxide ligase, EC 2.1.3.15
   Acetyl-CoA + carboxybiotin => Malonyl-CoA + BIOT  (cytosol)
   Genes: CP001726_1_1980

3. biotin-carboxyl-carrier-protein:carbon-dioxide ligase (ADP-forming), EC 6.3.4.14
   ATP + H2CO3 + Holo-[carboxylase] => H+ + ADP + Phosphate + Carboxybiotin-carboxyl-carrier protein  (cytosol)
   Genes: CP001726_1_179 or CP001726_1_2537

4. Acetyl-CoA:carbon-dioxide ligase (ADP-forming), EC 2.1.3.15
   Acetyl-CoA + Carboxybiotin-carboxyl-carrier protein => Malonyl-CoA + Holo-[carboxylase]  (cytosol)
   Genes: CP001726_1_1980

Subsystem: glyoxylate assimilation